biotin biosynthesis from 8-amino-7-oxononanoate I in an organism or community that the file does not name
Subsystem of output_orthofinder_from_IAI1 (PaulineGHG/aucomana), a genome-scale metabolic model of an organism or community that the file does not name. It holds 4 reactions and 3 genes.

1. 7,8-diaminopelargonic acid synthase, PLP-dependent
   S-adenosyl-L-methionine + (8S)-8-amino-7-oxononanoate <-> S-adenosyl-4-methylsulfanyl-2-oxobutanoate + (7R,8S)-diaminononanoate  (cytosol)
   Genes: c0853

2. dethiobiotin synthetase
   (7R,8S)-diaminononanoate + CO2 + ATP -> dethiobiotin + phosphate + ADP + 3 H+  (cytosol)
   Genes: c0858

3. biotin synthase
   S-adenosyl-L-methionine + a sulfurated + dethiobiotin + 2 a reduced [2Fe-2S] ferredoxin + H+ -> an unsulfurated + 4,5-secobiotin + 5'-deoxyadenosine + L-methionine + 2 an oxidized [2Fe-2S] ferredoxin  (cytosol)
   Genes: c0855

4. biotin synthase
   S-adenosyl-L-methionine + 4,5-secobiotin -> biotin + 5'-deoxyadenosine + L-methionine + H+  (cytosol)
   Genes: c0855